Pentose phosphate pathway in Streptomyces gilvigriseus MUSC 26
Subsystem of EMBL GEMs Streptomyces gilvigriseus MUSC 26, a genome-scale metabolic model of Streptomyces gilvigriseus MUSC 26. It holds 9 reactions and 11 genes.
The model file names no subsystems; reactions are grouped by the subsystem or pathway that their identifiers have in BiGG, VMH, KEGG or MetaCyc, so a group may be only a fragment of its pathway.

1. 2-dehydro-3-deoxy-phosphogluconate aldolase (EDA), EC 4.1.2.55
   2-Dehydro-3-deoxy-D-gluconate 6-phosphate -> Glyceraldehyde 3-phosphate + Pyruvate  (cytosol)
   Genes: WP_071654941.1

2. Transaldolase (TALA), EC 2.2.1.2
   Glyceraldehyde 3-phosphate + Sedoheptulose 7-phosphate <-> D-Erythrose 4-phosphate + D-Fructose 6-phosphate  (cytosol)
   Genes: WP_071655082.1

3. Transketolase (TKT2), EC 2.2.1.1
   D-Erythrose 4-phosphate + D-Xylulose 5-phosphate <-> D-Fructose 6-phosphate + Glyceraldehyde 3-phosphate  (cytosol)
   Genes: WP_071655081.1

4. Transketolase (TKT1), EC 2.2.1.1
   Alpha-D-Ribose 5-phosphate + D-Xylulose 5-phosphate <-> Glyceraldehyde 3-phosphate + Sedoheptulose 7-phosphate  (cytosol)
   Genes: WP_071655081.1

5. Glucose 6-phosphate dehydrogenase (G6PDH2r), EC 1.1.1.49
   D-Glucose 6-phosphate + NADP+ <-> 6-phospho-D-glucono-1,5-lactone + H+ + NADPH  (cytosol)
   Genes: WP_079169962.1

6. 6-phosphogluconolactonase (PGL), EC 3.1.1.31
   6-phospho-D-glucono-1,5-lactone + H2O -> 6-Phospho-D-gluconate + H+  (cytosol)
   Genes: WP_071655084.1 or WP_079170018.1

7. Phosphogluconate dehydrogenase (GND), EC 1.1.1.44
   6-Phospho-D-gluconate + NADP+ -> CO2 + NADPH + D-Ribulose 5-phosphate  (cytosol)
   Genes: WP_071656792.1 or WP_071658011.1

8. Ribose-5-phosphate isomerase (RPI), EC 5.3.1.6
   Alpha-D-Ribose 5-phosphate <-> D-Ribulose 5-phosphate  (cytosol)
   Genes: WP_071656215.1 or WP_071658315.1 or WP_071658580.1

9. Glucose 6 phosphate isomerase (G6PI), EC 5.3.1.9
   D-Glucose 6-phosphate <-> Beta D glucose 6 phosphate  (cytosol)

Genes: WP_071654941.1, WP_079169962.1, WP_071656792.1, WP_071658011.1, WP_071655084.1, WP_079170018.1, WP_071656215.1, WP_071658315.1, WP_071658580.1, WP_071655082.1, WP_071655081.1